Buchnera_aphidicola_str._APS_(Acyrthosiphon_pisum)_SEED_model (yw595/SEED): Tryptophan synthesis
Organism: Buchnera aphidicola str. APS (Acyrthosiphon pisum)
9 reactions and 8 genes.

1. N-(5'-Phospho-D-ribosylformimino)-5-amino-1- (rxn03175), EC 5.3.1.16
   phosphoribosylformiminoaicar-phosphate <=> phosphoribulosylformimino-AICAR-phosphate  (cytosol)
   Genes: peg.105

2. Chorismate pyruvate-lyase (amino-accepting) (rxn00726), EC 4.1.3.27
   NH3 + Chorismate => H2O + Pyruvate + H+ + Anthranilate  (cytosol)
   Genes: (peg.1 and peg.2) or (peg.1 and peg.3)

3. N-(5-Phospho-D-ribosyl)anthranilate:pyrophosphate (rxn00791), EC 2.4.2.18
   Anthranilate + PRPP => PPi + N-5-phosphoribosyl-anthranilate  (cytosol)
   Genes: peg.272

4. N-(5-Phospho-beta-D-ribosyl)anthranilate ketol-isomerase (rxn02508), EC 5.3.1.24
   N-5-phosphoribosyl-anthranilate <=> 1-(2-carboxyphenylamino)-1-deoxyribulose 5-phosphate  (cytosol)
   Genes: peg.271

5. 1-(2-Carboxyphenylamino)-1-deoxy-D-ribulose-5-phosphate (rxn02507), EC 4.1.1.48
   H+ + 1-(2-carboxyphenylamino)-1-deoxyribulose 5-phosphate => H2O + CO2 + Indoleglycerol phosphate  (cytosol)
   Genes: peg.271

6. L-Serine hydro-lyase (adding indoleglycerol-phosphate) (rxn01964), EC 4.2.1.20
   L-Serine + Indoleglycerol phosphate <=> H2O + L-Tryptophan + Glyceraldehyde3-phosphate  (cytosol)
   Genes: peg.269 and peg.270

7. L-Serine hydro-lyase (adding indoleglycerol-phosphate) (rxn00474), EC 4.2.1.122, 4.2.1.20
   L-Serine + indol <=> H2O + L-Tryptophan  (cytosol)
   Genes: peg.269 and peg.270

8. (1S,2R)-1-C-(indol-3-yl)glycerol 3-phosphate (rxn01682), EC 4.2.1.20
   Indoleglycerol phosphate <=> Glyceraldehyde3-phosphate + indol  (cytosol)
   Genes: peg.269 and peg.270

9. Chorismate pyruvate-lyase (amino-accepting) (rxn00727), EC 4.1.3.27
   L-Glutamine + Chorismate => Pyruvate + L-Glutamate + H+ + Anthranilate  (cytosol)
   Genes: (peg.1 and peg.2) or (peg.1 and peg.3)